Cardiolipin Biosynthesis CL(16:0/18:1(9Z)/16:0/22:5(4Z,7Z,10Z,13Z,16Z)) (SMP0092678, PW093699)

Organism: Rattus norvegicus
Category: Metabolic

Summary
Cardiolipin (CL) is an important component of the inner mitochondrial membrane where it constitutes about 20% of the total lipid composition. It is essential for the optimal function of numerous enzymes that are involved in mitochondrial energy metabolism (Wikipedia). Cardiolipin biosynthesis occurs mainly in the mitochondria, but there also exists an alternative synthesis route for CDP-diacylglycerol that takes place in the endoplasmic reticulum. This second route may supplement this pathway. All membrane-localized enzymes are coloured dark green in the image. First, dihydroxyacetone phosphate (or glycerone phosphate) from glycolysis is used by the cytosolic enzyme glycerol-3-phosphate dehydrogenase [NAD(+)] to synthesize sn-glycerol 3-phosphate. Second, the mitochondrial outer membrane enzyme glycerol-3-phosphate acyltransferase esterifies an acyl-group to the sn-1 position of sn-glycerol 3-phosphate to form 1-acyl-sn-glycerol 3-phosphate (lysophosphatidic acid or LPA). Third, the enzyme 1-acyl-sn-glycerol-3-phosphate acyltransferase converts LPA into phosphatidic acid (PA or 1,2-diacyl-sn-glycerol 3-phosphate) by esterifying an acyl-group to the sn-2 position of the glycerol backbone. PA is then transferred to the inner mitochondrial membrane to continue cardiolipin synthesis. Fourth, magnesium-dependent phosphatidate cytidylyltransferase catalyzes the conversion of PA into CDP-diacylglycerol. Fifth, CDP-diacylglycerol--glycerol-3-phosphate 3-phosphatidyltransferase synthesizes phosphatidylglycerophosphate (PGP). Sixth, phosphatidylglycerophosphatase and protein-tyrosine phosphatase dephosphorylates PGP to form phosphatidylglycerol (PG). Last, cardiolipin synthase catalyzes the synthesis of cardiolipin by transferring a phosphatidyl group from a second CDP-diacylglycerol to PG. It requires a divalent metal cation cofactor.

Reactions
1. NADH + Dihydroxyacetone phosphate + Hydrogen Ion => NAD + Glycerol 3-phosphate; catalyst: Glycerol-3-phosphate dehydrogenase [NAD(+)], cytoplasmic (Gpd1l)
2. Palmityl-CoA + Glycerol 3-phosphate => Coenzyme A + LPA(16:0/0:0); catalyst: Glycerol-3-phosphate acyltransferase 2, mitochondrial (Gpat2)
3. Oleoyl-CoA + LPA(16:0/0:0) => Coenzyme A + PA(16:0/18:1(9Z)); catalyst: 1-acylglycerol-3-phosphate O-acyltransferase 1
4. Transport: PA(16:0/18:1(9Z)) [Mitochondrial Outer Membrane] => PA(16:0/18:1(9Z)) [Mitochondrial Inner Membrane]
5. PA(16:0/18:1(9Z)) + Cytidine triphosphate => CDP-DG(16:0/18:1(9Z)) + Pyrophosphate; catalyst: Phosphatidate cytidylyltransferase (Cds2); EC 2.7.7.41
6. CDP-DG(16:0/18:1(9Z)) + Glycerol 3-phosphate => Cytidine monophosphate + PGP(16:0/18:1(9Z)); catalyst: CDP-diacylglycerol--glycerol-3-phosphate 3-phosphatidyltransferase (Pgs1); EC 2.7.8.5
7. Water + PGP(16:0/18:1(9Z)) => PG(16:0/18:1(9Z)) + Phosphate; catalyst: Phosphatidylglycerophosphatase and protein-tyrosine phosphatase 1 (Ptpmt1)
8. CDP-DG(16:0/22:5(4Z,7Z,10Z,13Z,16Z)) + PG(16:0/18:1(9Z)) => Cytidine monophosphate + CL(16:0/18:1(9Z)/16:0/22:5(4Z,7Z,10Z,13Z,16Z)); catalyst: Cardiolipin synthase (CMP-forming) (Crls1)

Linked pathways
Glycolysis via Dihydroxyacetone phosphate

Proteins
Phosphatidate cytidylyltransferase (Cds2, G3V8W2); Phosphatidylglycerophosphatase and protein-tyrosine phosphatase 1 (Ptpmt1, G3V7B6); CDP-diacylglycerol--glycerol-3-phosphate 3-phosphatidyltransferase (Pgs1, D4A5W8); Cardiolipin synthase (CMP-forming) (Crls1, Q5U2V5); Glycerol-3-phosphate dehydrogenase [NAD(+)] (Gpd1l, D3ZAP9); Glycerol-3-phosphate acyltransferase 2, mitochondrial (Gpat2, D3ZI76); 1-acylglycerol-3-phosphate O-acyltransferase 1

Metabolites
CDP-DG(16:0/18:1(9Z)); CDP-DG(16:0/22:5(4Z,7Z,10Z,13Z,16Z)); CL(16:0/18:1(9Z)/16:0/22:5(4Z,7Z,10Z,13Z,16Z)); Coenzyme A; Cytidine monophosphate; Cytidine triphosphate; Dihydroxyacetone phosphate; Glycerol 3-phosphate; Hydrogen Ion; LPA(16:0/0:0); NAD; NADH; Oleoyl-CoA; PA(16:0/18:1(9Z)); PG(16:0/18:1(9Z)); PGP(16:0/18:1(9Z)); Palmityl-CoA; Phosphate; Pyrophosphate; Water